One subsystem of AGORA2 Cronobacter sakazakii SP291, a genome-scale metabolic model of Cronobacter sakazakii SP291, version 2.01: 15 reactions and 23 genes.

1. Lysine biosynthesis AAA pathway 2/AcetylCoA to Lysine
   N2-Acetyl-L-aminoadipyl-delta-phosphate + Nicotinamide adenine dinucleotide phosphate - reduced → N2-Acetyl-L-aminoadipate semialdehyde + Nicotinamide adenine dinucleotide phosphate + hydrogenphosphate  (cytosol)
   Genes: CSSP291_RS19820 or WP_004388554.1 or asd

2. N2-(D-1-carboxylethyl)-L-lysine:NADP+ oxidoreductase (L-lysine-forming)
   Water + Lysopine + Nicotinamide adenine dinucleotide phosphate ⇌ proton + L-lysine + Nicotinamide adenine dinucleotide phosphate - reduced + Pyruvate  (cytosol)
   Genes: CSSP291_RS13790 or proC

3. Lysine 2,3-aminomutase (EC 5.4.3.2)
   L-lysine ⇌ (3S)-3,6-Diaminohexanoate  (cytosol)
   Genes: CSSP291_RS00700

4. lysine decarboxylase, EC 4.1.1.18
   proton + L-lysine → 1,5-Diaminopentane + Carbon dioxide  (cytosol)
   Genes: speA or CSSP291_RS14480

5. Lysine racemase
   L-lysine ⇌ D-lysine  (cytosol)
   Genes: CSSP291_RS17160 or CSSP291_RS04510

6. 4-hydroxy-tetrahydrodipicolinate synthase
   L-Aspartate 4-semialdehyde + Pyruvate ⇌ 4-hydroxy-tetrahydrodipicolinate + Water + proton  (cytosol)
   Genes: 956149.6.4089.peg or 956149.6.744.peg

7. 4-hydroxy-tetrahydrodipicolinate reductase
   4-hydroxy-tetrahydrodipicolinate + proton + Nicotinamide adenine dinucleotide - reduced ⇌ Water + Nicotinamide adenine dinucleotide + 2,3,4,5-Tetrahydrodipicolinate  (cytosol)
   Genes: 956149.6.3037.peg

8. tetrahydrodipicolinate succinylase, EC 2.3.1.117
   Water + Succinyl-CoA + 2,3,4,5-Tetrahydrodipicolinate → Coenzyme A + N-Succinyl-2-L-amino-6-oxoheptanedioate  (cytosol)
   Genes: 956149.6.2915.peg

9. succinyldiaminopimelate transaminase, EC 2.6.1.17
   2-Oxoglutarate + N-Succinyl-LL-2,6-diaminoheptanedioate ⇌ L-glutamate + N-Succinyl-2-L-amino-6-oxoheptanedioate  (cytosol)
   Genes: 956149.6.4004_8.peg

10. N-acetyl-L,L-diaminopimelate deacetylase, EC 3.5.1.47
   Water + N6-Acetyl-LL-2,6-diaminoheptanedioate ⇌ LL-2,6-Diaminoheptanedioate + Acetate  (cytosol)
   Genes: 956149.6.3456_17.peg

11. diaminopimelate epimerase, EC 5.1.1.7
   LL-2,6-Diaminoheptanedioate ⇌ meso-2,6-Diaminoheptanedioate  (cytosol)
   Genes: WP_004388421.1 or CSSP291_RS17335

12. diaminopimelate decarboxylase, EC 4.1.1.20
   meso-2,6-Diaminoheptanedioate + proton → Carbon dioxide + L-lysine  (cytosol)
   Genes: 956149.6.1008_21.peg or 956149.6.2777_21.peg or 956149.6.3443_22.peg

13. HMR 6975, EC 2.1.1.43
   S-Adenosyl-L-methionine + Peptidyl-L-lysine → Protein N6-Methyl-L-Lysine + S-Adenosyl-L-homocysteine  (cytosol)
   Genes: CSSP291_RS04920

14. S-Adenosyl-L-Methionine:Cytochrome-C-L-Lysine N6-Methyltransferase, EC 2.1.1.43
   Protein N6-Methyl-L-Lysine + S-Adenosyl-L-methionine → Protein N6,N6-dimethyl-L-lysine + S-Adenosyl-L-homocysteine  (cytosol)
   Genes: CSSP291_RS04920

15. succinyl-diaminopimelate desuccinylase, EC 3.5.1.18
   Water + N-Succinyl-LL-2,6-diaminoheptanedioate → LL-2,6-Diaminoheptanedioate + Succinate  (cytosol)
   Genes: 956149.6.751.peg

Subsystem: Lysine metabolism